One subsystem of FNED7-bin-5_model_KBase_model (celawson87/reverseEcology), a genome-scale metabolic model of an organism or community that the file does not name: 6 reactions and 1 gene.
The model file names no subsystems; reactions are grouped by the subsystem or pathway that their identifiers have in BiGG, VMH, KEGG or MetaCyc, so a group may be only a fragment of its pathway.

reaction | equation | compartment | EC | gene rule | PMID
hydroxycinnamoyl CoA anthocyanidin 3 5 diglucoside 5 O glucoside 6 O hydroxycinnamoyltransferase | 4-Coumaroyl-CoA + Pelargonin ⇌ CoA + Pelargonidin 3-O-beta-D-glucoside 5-O-(6-coumaroyl-beta-D-glucoside) | cytosol_0 | 2.3.1.153 | FNED7-bin-5.genome.CDS.1356 | -
hydroxycinnamoyl CoA anthocyanidin 3 5 diglucoside 5 O glucoside 6 O hydroxycinnamoyltransferase | Caffeoyl-CoA + Cyanin ⇌ CoA + Cyanidin 3-glucoside 5-caffeoylglucoside | cytosol_0 | 2.3.1.153 | FNED7-bin-5.genome.CDS.1356 | -
hydroxycinnamoyl CoA anthocyanidin 3 5 diglucoside 5 O glucoside 6 O hydroxycinnamoyltransferase | Caffeoyl-CoA + Delphin ⇌ CoA + Delphinidin 3-glucoside 5-caffoyl-glucoside | cytosol_0 | 2.3.1.153 | FNED7-bin-5.genome.CDS.1356 | -
hydroxycinnamoyl CoA anthocyanidin 3 5 diglucoside 5 O glucoside 6 O hydroxycinnamoyltransferase | 4-Coumaroyl-CoA + Delphin ⇌ CoA + Delphinidin 3-O-beta-D-glucoside 5-O-(6-coumaroyl-beta-D-glucoside) | cytosol_0 | 2.3.1.153 | FNED7-bin-5.genome.CDS.1356 | -
hydroxycinnamoyl CoA anthocyanidin 3 5 diglucoside 5 O glucoside 6 O hydroxycinnamoyltransferase | Caffeoyl-CoA + Pelargonin ⇌ CoA + Pelargonidin 3-glucoside 5-caffeoylglucoside | cytosol_0 | 2.3.1.153 | FNED7-bin-5.genome.CDS.1356 | -
hydroxycinnamoyl CoA anthocyanidin 3 5 diglucoside 5 O glucoside 6 O hydroxycinnamoyltransferase | 4-Coumaroyl-CoA + Cyanin ⇌ CoA + Cyanidin 3-O-beta-D-glucoside 5-O-(6-coumaroyl-beta-D-glucoside) | cytosol_0 | 2.3.1.153 | FNED7-bin-5.genome.CDS.1356 | -

Subsystem: Anthocyanin biosynthesis